One subsystem of EMBL GEMs Treponema vincentii F0403, a genome-scale metabolic model of Treponema vincentii F0403: 10 reactions and 1 gene.
The model file names no subsystems; reactions are grouped by the subsystem or pathway that their identifiers have in BiGG, VMH, KEGG or MetaCyc, so a group may be only a fragment of its pathway.

reaction | equation | compartment | EC | gene rule | PMID
2-oxobutanoate transport via diffusion (extracellular to periplasm) | 2-Oxobutanoate [extracellular space] ⇌ 2-Oxobutanoate [periplasm] | several | - | HMPREF1222_RS02830 | -
3,4DHBZt2 | 3,4-Dihydroxybenzoate [extracellular space] ⇌ 3,4-Dihydroxybenzoate [periplasm] | several | - | - | -
3-methylbutanoic acid transport via diffusion (extracellular to periplasm) | 3-Methylbutanoic acid [extracellular space] ⇌ 3-Methylbutanoic acid [periplasm] | several | - | HMPREF1222_RS02830 | -
4-hydroxybenzaldehyde transport via diffusion (extracellular to periplasm) | 4-Hydroxybenzaldehyde [extracellular space] ⇌ 4-Hydroxybenzaldehyde [periplasm] | several | - | HMPREF1222_RS02830 | -
4-Hydroxybenzoate transport (extracellular) | 4-Hydroxybenzoate [extracellular space] ⇌ 4-Hydroxybenzoate [periplasm] | several | - | HMPREF1222_RS02830 | -
Adenosine transport via diffusion (extracellular to periplasm) | Adenosine [extracellular space] ⇌ Adenosine [periplasm] | several | - | - | -
Benzaldehyde transport via diffusion (Extra-organism to periplasm) | Benzaldehyde [periplasm] ⇌ Benzaldehyde [extracellular space] | several | - | HMPREF1222_RS02830 | -
Guanine transport via diffusion (extracellular to periplasm) | Guanine [extracellular space] ⇌ Guanine [periplasm] | several | - | HMPREF1222_RS02830 | -
Isobutyrate transport via diffusion (extracellular to periplasm) | Isobutyrate [extracellular space] ⇌ Isobutyrate [periplasm] | several | - | HMPREF1222_RS02830 | -
Toluene  outer membrane porin transport | Toluene [extracellular space] ⇌ Toluene [periplasm] | several | - | HMPREF1222_RS02830 | -

Subsystem: Transport, Outer Membrane